Pathway: Vitamin B6 metabolism - Klebsiella sp. LTGPAF-6F
KEGG pathway kll00750
Organism: Klebsiella sp. LTGPAF-6F (Prokaryotes > Bacteria > Enterobacteria > Klebsiella)
The steps and any description are KEGG's general ones. This genome's genes are matched to them by orthology.
Class: Metabolism > Metabolism of cofactors and vitamins

Pyridoxal phosphate biosynthesis, erythrose-4P => pyridoxal-P (module M00124, complete in this genome)
Step 1: D-Erythrose 4-phosphate <=> 4-Phospho-D-erythronate. D-Erythrose 4-phosphate + NAD+ + H2O <=> 4-Phospho-D-erythronate + NADH + H+ (R01825, EC 1.2.1.72). Catalysed by D-erythrose 4-phosphate dehydrogenase: BJF97_24780.
Step 2: 4-Phospho-D-erythronate <=> 2-Oxo-3-hydroxy-4-phosphobutanoate. 4-Phospho-D-erythronate + NAD+ <=> 2-Oxo-3-hydroxy-4-phosphobutanoate + NADH + H+ (R04210, EC 1.1.1.290). Catalysed by erythronate-4-phosphate dehydrogenase: BJF97_20765.
Step 3: 2-Oxo-3-hydroxy-4-phosphobutanoate <=> O-Phospho-4-hydroxy-L-threonine. O-Phospho-4-hydroxy-L-threonine + 2-Oxoglutarate <=> 2-Oxo-3-hydroxy-4-phosphobutanoate + L-Glutamate (R05085, EC 2.6.1.52). Catalysed by phosphoserine aminotransferase: BJF97_10325.
Step 4: O-Phospho-4-hydroxy-L-threonine => 2-Amino-3-oxo-4-phosphonooxybutyrate. O-Phospho-4-hydroxy-L-threonine + NAD+ <=> 2-Amino-3-oxo-4-phosphonooxybutyrate + NADH + H+ (R05681, EC 1.1.1.262). Catalysed by 4-hydroxythreonine-4-phosphate dehydrogenase: BJF97_04980.
Step 5: 2-Amino-3-oxo-4-phosphonooxybutyrate => 3-Amino-2-oxopropyl phosphate. 2-Amino-3-oxo-4-phosphonooxybutyrate <=> 3-Amino-2-oxopropyl phosphate + CO2 (R07406, EC 1.1.1.262). Catalysed by 4-hydroxythreonine-4-phosphate dehydrogenase: BJF97_04980.
Step 6: 3-Amino-2-oxopropyl phosphate => Pyridoxine phosphate. 3-Amino-2-oxopropyl phosphate + 1-Deoxy-D-xylulose 5-phosphate <=> Pyridoxine phosphate + Orthophosphate + 2 H2O (R05838, EC 2.6.99.2). Catalysed by pyridoxine 5-phosphate synthase: BJF97_21685.
Step 7: Pyridoxine phosphate => Pyridoxal phosphate. Pyridoxine phosphate + Oxygen <=> Hydrogen peroxide + Pyridoxal phosphate (R00278, EC 1.4.3.5). Catalysed by pyridoxamine 5'-phosphate oxidase: BJF97_16185.

Further reactions
* O-Phospho-4-hydroxy-L-threonine => 4-Hydroxy-L-threonine. O-Phospho-4-hydroxy-L-threonine + H2O <=> 4-Hydroxy-L-threonine + Orthophosphate (R05086, EC 4.2.3.1). Catalysed by threonine synthase: BJF97_04705.
* Pyridoxine <=> Pyridoxal. Pyridoxine + NADP+ <=> Pyridoxal + NADPH + H+ (R01708, EC 1.1.1.65). Catalysed by pyridoxine 4-dehydrogenase: BJF97_24090.
* Pyridoxal => Pyridoxal phosphate. ATP + Pyridoxal <=> ADP + Pyridoxal phosphate (R00174, EC 2.7.1.35). Catalysed by pyridoxine kinase: BJF97_16175, pdxK (BJF97_21065).
* Pyridoxal phosphate => Pyridoxal. Pyridoxal phosphate + H2O <=> Pyridoxal + Orthophosphate (R00173, EC 3.1.3.74). Catalysed by pyridoxal phosphatase: BJF97_09220; sugar-phosphatase / pyridoxal phosphatase: BJF97_01055.
* Pyridoxine <=> Pyridoxal. Pyridoxine + Oxygen <=> Pyridoxal + Hydrogen peroxide (R01711, EC 1.4.3.5). Catalysed by pyridoxamine 5'-phosphate oxidase: BJF97_16185.
* Pyridoxine => Pyridoxine phosphate. ATP + Pyridoxine <=> ADP + Pyridoxine phosphate (R01909, EC 2.7.1.35). Catalysed by pyridoxine kinase: BJF97_16175, pdxK.
* Pyridoxine phosphate => Pyridoxine. Pyridoxine + Orthophosphate <=> Pyridoxine phosphate + H2O (R01911, EC 3.1.3.74). Catalysed by sugar-phosphatase / pyridoxal phosphatase: BJF97_01055.
* Pyridoxamine phosphate => Pyridoxal phosphate. Pyridoxamine phosphate + H2O + Oxygen <=> Pyridoxal phosphate + Ammonia + Hydrogen peroxide (R00277, EC 1.4.3.5). Catalysed by pyridoxamine 5'-phosphate oxidase: BJF97_16185.
* Pyridoxamine <=> Pyridoxal. Pyridoxamine + H2O + Oxygen <=> Pyridoxal + Ammonia + Hydrogen peroxide (R01710, EC 1.4.3.5). Catalysed by pyridoxamine 5'-phosphate oxidase: BJF97_16185.
* Pyridoxamine => Pyridoxamine phosphate. ATP + Pyridoxamine <=> ADP + Pyridoxamine phosphate (R02493, EC 2.7.1.35). Catalysed by pyridoxine kinase: BJF97_16175, pdxK.

Modules complete in this genome
* Pyridoxal phosphate biosynthesis, erythrose-4P => pyridoxal-P (M00124)
